24_shewanella_putrefaciens_gca_900457045 (hariszaf/metabolic_toy_model): Phenylalanine, tyrosine and tryptophan biosynthesis
Organism: an organism or community that the file does not name
18 reactions and 16 genes.
The model file names no subsystems; reactions are grouped by the subsystem or pathway that their identifiers have in BiGG, VMH, KEGG or MetaCyc, so a group may be only a fragment of its pathway.

- ATP + Shikimate → ADP + H+ + 3-phosphoshikimate in the cytosol. ATP:shikimate 3-phosphotransferase (EC 2.7.1.71), encoded by ENSB:p046l5W66H61M-L.
- Phosphoenolpyruvate + 3-phosphoshikimate ⇌ Phosphate + 5-O--1-Carboxyvinyl-3-phosphoshikimate in the cytosol. Phosphoenolpyruvate:3-phosphoshikimate 5-O-(1-carboxyvinyl)-transferase (EC 2.5.1.19), encoded by ENSB:B_6BYtnhYmThbup or ENSB:ZZgK2NLWsdNDvAt.
- 5-O--1-Carboxyvinyl-3-phosphoshikimate → Phosphate + Chorismate in the cytosol. 5-O-(1-Carboxyvinyl)-3-phosphoshikimate phosphate-lyase (chorismate-forming) (EC 4.2.3.5), encoded by ENSB:eaRMbZrXzv9aXfm.
- L-Glutamine + Chorismate → Pyruvate + L-Glutamate + H+ + Anthranilate in the cytosol. Chorismate pyruvate-lyase (amino-accepting) (EC 4.1.3.27), encoded by ENSB:IP8inTB1HZgXO8S and ENSB:mj9qlXsPIDpHKrD.
- Chorismate → Prephenate in the cytosol. Chorismate pyruvatemutase (EC 5.4.99.5), encoded by ENSB:B_6BYtnhYmThbup or ENSB:X_BdIHlf1_lybRd or ENSB:X_BdIHlf1_lybRd.
- NAD + Prephenate → NADH + CO2 + p-hydroxyphenylpyruvate in the cytosol. Prephenate:NAD+ oxidoreductase(decarboxylating) (EC 1.3.1.12), encoded by ENSB:B_6BYtnhYmThbup or ENSB:ZZgK2NLWsdNDvAt.
- NADP + Prephenate → NADPH + CO2 + p-hydroxyphenylpyruvate in the cytosol. Prephenate:NADP+ oxidoreductase(decarboxylating) (EC 1.3.1.13), encoded by ENSB:B_6BYtnhYmThbup.
- H+ + Prephenate → H2O + CO2 + Phenylpyruvate in the cytosol. prephenate hydro-lyase (decarboxylating; phenylpyruvate-forming) (EC 4.2.1.51, 4.2.1.91), encoded by ENSB:X_BdIHlf1_lybRd or ENSB:B_6BYtnhYmThbup or ENSB:X_BdIHlf1_lybRd.
- NH3 + Chorismate → H2O + Pyruvate + H+ + Anthranilate in the cytosol. chorismate pyruvate-lyase (amino-accepting; anthranilate-forming) (EC 4.1.3.27), encoded by ENSB:IP8inTB1HZgXO8S and ENSB:mj9qlXsPIDpHKrD.
- NADP + Shikimate ⇌ NADPH + H+ + 3-Dehydroshikimate in the cytosol. Shikimate:NADP+ 3-oxidoreductase (EC 1.1.1.25, 1.1.1.282), encoded by ENSB:7WpBogYFr6TQxFk.
- N-5-phosphoribosyl-anthranilate ⇌ 1-(2-carboxyphenylamino)-1-deoxyribulose 5-phosphate in the cytosol. N-(5-Phospho-beta-D-ribosyl)anthranilate ketol-isomerase (EC 5.3.1.24), encoded by ENSB:Y-Vnkx-YiBR2udD.
- H+ + 1-(2-carboxyphenylamino)-1-deoxyribulose 5-phosphate → H2O + CO2 + Indoleglycerol phosphate in the cytosol. 1-(2-Carboxyphenylamino)-1-deoxy-D-ribulose-5-phosphate carboxy-lyase(cyclizing) (EC 4.1.1.48), encoded by ENSB:Y-Vnkx-YiBR2udD.
- Indoleglycerol phosphate ⇌ Glyceraldehyde3-phosphate + indol in the cytosol. (1S,2R)-1-C-(indol-3-yl)glycerol 3-phosphate D-glyceraldehyde-3-phosphate-lyase (EC 4.1.2.8, 4.2.1.20), encoded by ENSB:9UXmPgfWhwJnnNA and ENSB:XNT4-W4Zx7Kw1N4.
- L-Serine + indol → H2O + L-Tryptophan in the cytosol. L-serine hydro-lyase (adding indole; L-tryptophan-forming) (EC 4.2.1.122, 4.2.1.20), encoded by ENSB:9UXmPgfWhwJnnNA and ENSB:XNT4-W4Zx7Kw1N4.
- H2O + Phosphoenolpyruvate + D-Erythrose4-phosphate → Phosphate + DAHP in the cytosol. Phosphoenolpyruvate:D-erythrose-4-phosphate C-(1-carboxyvinyl)transferase (phosphate hydrolysing, 2-carboxy-2-oxoethyl-forming) (EC 2.5.1.54, 4.1.2.15), encoded by (ENSB:ZdO-8jTmo7shARa or ENSB:neO8tDYAzYS_UAk or ENSB:_up9MHmM9pOwZTF) and ENSB:X_BdIHlf1_lybRd.
- DAHP → Phosphate + 5-Dehydroquinate in the cytosol. 2-Dehydro-3-deoxy-D-arabino-heptonate 7-phosphate phosphate-lyase (cyclyzing) (EC 4.2.3.4), encoded by ENSB:thfMWZras7OQg6E.
- 5-Dehydroquinate → H2O + 3-Dehydroshikimate in the cytosol. 3-Dehydroquinate hydro-lyase (EC 4.2.1.10), encoded by ENSB:e-_-m0hita7dfHF.
- NAD + Pretyrosine → NADH + CO2 + L-Tyrosine in the cytosol. L-arogenate:NAD+ oxidoreductase (EC 1.3.1.43, 1.3.1.79), encoded by ENSB:B_6BYtnhYmThbup.